Tetrahydrobiopterin metabolism in Escherichia coli UTI89 (UPEC)
Subsystem of AGORA 1.03 Escherichia coli UTI89 (UPEC), a genome-scale metabolic model of Escherichia coli UTI89 (UPEC). It holds 3 reactions and 2 genes.

- 6,7-dihydrobiopterin + H+ + NADH -> NAD+ + 5,6,7,8-tetrahydrobiopterin in the cytosol. 6, 7-Dihydropteridine Reductase (EC 1.5.1.34), encoded by 364106.8.peg.681.
- GTP + H2O -> 7,8-dihydroneopterin 3-triphosphate(4-) + Formate + H+ in the cytosol. GTP Cyclohydrolase I (EC 3.5.4.16), encoded by 364106.8.peg.2459.
- 6,7-dihydrobiopterin + H+ + NADPH -> NADP+ + 5,6,7,8-tetrahydrobiopterin in the cytosol. NADPH:6, 7-Dihydropteridine Oxidoreductase Ec:1.5.1.34, encoded by 364106.8.peg.681.

Genes: 364106.8.peg.681, 364106.8.peg.2459